Cardiolipin Biosynthesis CL(a-13:0/a-15:0/17:0/22:0) (SMP0359452)

Organism: Homo sapiens
Category: Metabolite Pathway / Metabolic

Description:
Cardiolipin (CL) is an important component of the inner mitochondrial membrane where it constitutes about 20% of the total lipid composition. It is essential for the optimal function of numerous enzymes that are involved in mitochondrial energy metabolism (Wikipedia). Cardiolipin biosynthesis occurs mainly in the mitochondria, but there also exists an alternative synthesis route for CDP-diacylglycerol that takes place in the endoplasmic reticulum. This second route may supplement this pathway. All membrane-localized enzymes are coloured dark green in the image. First, dihydroxyacetone phosphate (or glycerone phosphate) from glycolysis is used by the cytosolic enzyme glycerol-3-phosphate dehydrogenase [NAD(+)] to synthesize sn-glycerol 3-phosphate. Second, the mitochondrial outer membrane enzyme glycerol-3-phosphate acyltransferase esterifies an acyl-group to the sn-1 position of sn-glycerol 3-phosphate to form 1-acyl-sn-glycerol 3-phosphate (lysophosphatidic acid or LPA). Third, the enzyme 1-acyl-sn-glycerol-3-phosphate acyltransferase converts LPA into phosphatidic acid (PA or 1,2-diacyl-sn-glycerol 3-phosphate) by esterifying an acyl-group to the sn-2 position of the glycerol backbone. PA is then transferred to the inner mitochondrial membrane to continue cardiolipin synthesis. Fourth, magnesium-dependent phosphatidate cytidylyltransferase catalyzes the conversion of PA into CDP-diacylglycerol. Fifth, CDP-diacylglycerol--glycerol-3-phosphate 3-phosphatidyltransferase synthesizes phosphatidylglycerophosphate (PGP). Sixth, phosphatidylglycerophosphatase and protein-tyrosine phosphatase dephosphorylates PGP to form phosphatidylglycerol (PG). Last, cardiolipin synthase catalyzes the synthesis of cardiolipin by transferring a phosphatidyl group from a second CDP-diacylglycerol to PG. It requires a divalent metal cation cofactor.

Proteins:
Glycerol-3-phosphate dehydrogenase [NAD(+)], cytoplasmic (GPD1, P21695); 1-Acyl-sn-glycerol-3-phosphate acyltransferase epsilon (AGPAT5, Q9NUQ2); Phosphatidate cytidylyltransferase 2 (CDS2, O95674); CDP-diacylglycerol--glycerol-3-phosphate 3-phosphatidyltransferase, mitochondrial (PGS1, Q32NB8); Phosphatidylglycerophosphatase and protein-tyrosine phosphatase 1 (PTPMT1, Q8WUK0); Cardiolipin synthase (CRLS1, Q9UJA2); Glycerol-3-phosphate acyltransferase

Genes in the diagram:
GPAM

Metabolites:
Anteisopentadecanoyl-CoA; Anteisotridecanoyl-CoA; CDP-DG(a-13:0/a-15:0); Coenzyme A; Cytidine monophosphate; Cytidine triphosphate; Dihydroxyacetone phosphate; Glycerol 3-phosphate; Hydrogen Ion; LysoPA(a-13:0/0:0); NAD; NADH; PA(a-13:0/a-15:0); PG(16:0/16:0); PGP(a-13:0/a-15:0); Phosphate; Pyrophosphate; Water

Reactions among these elements:
1. Dihydroxyacetone phosphate + NADH => Glycerol 3-phosphate + NAD; catalyst: Glycerol-3-phosphate dehydrogenase [NAD(+)], cytoplasmic (GPD1)
2. Anteisotridecanoyl-CoA + Glycerol 3-phosphate => Coenzyme A + LysoPA(a-13:0/0:0); catalyst: Glycerol-3-phosphate acyltransferase (GPAM)
3. LysoPA(a-13:0/0:0) + Anteisopentadecanoyl-CoA => PA(a-13:0/a-15:0) + Coenzyme A; catalyst: 1-Acyl-sn-glycerol-3-phosphate acyltransferase epsilon (AGPAT5)
4. Cytidine triphosphate + PA(a-13:0/a-15:0) => Pyrophosphate + CDP-DG(a-13:0/a-15:0); catalyst: Phosphatidate cytidylyltransferase 2 (CDS2)
5. CDP-DG(a-13:0/a-15:0) + Glycerol 3-phosphate => PGP(a-13:0/a-15:0) + Cytidine monophosphate; catalyst: CDP-diacylglycerol--glycerol-3-phosphate 3-phosphatidyltransferase, mitochondrial (PGS1)

References:
PMID 16678169, PMID 21173190, PMID 22409430, PMID 16460752, PMID 24549054, PMID 7772607, PMID 14702039, PMID 17974005